One subsystem of 2702.181 (emmamglass/Gardnerella_Pangenome), a genome-scale metabolic model of Gardnerella vaginalis: 8 reactions and 12 genes.
The model file names no subsystems; reactions are grouped by the subsystem or pathway that their identifiers have in BiGG, VMH, KEGG or MetaCyc, so a group may be only a fragment of its pathway.
Identifiers like mbur:EQU24_06195 are KEGG genes, often of other species, which seem to stand in for this genome's matching genes.

1. [Poly-N-Acetyl-D-Glucosaminyl-(1->4)-(N-Acetyl-D-Muramoylpentapeptide)]-Diphosphoundecaprenol:[N-Acetyl-D-Glucosaminyl-(1->4)-N-Acetyl-D-Muramoylpentapeptide]-Diphosphoundecaprenol Polysaccharidetransferase, EC 2.4.1.129
   Bactoprenyl diphosphate -> Undecaprenyl-diphospho-N-acetylmuramoyl--N-acetylglucosamine-L-ala-D-glu-meso-2-6-diaminopimeloyl-D-ala-D-ala  (cytosol)
   Genes: mbur:EQU24_06195 or cpy:Cphy_1337 or rhb:NY08_3699 or gva:HMPREF0424_0032 or gpb:HDN1F_18300

2. Udp-N-Acetyl-D-Glucosamine:Undecaprenyl-Diphospho-N-Acetylmuramoyl-L-Alanyl-Gamma-D-Glutamyl-Meso-2,6-Diaminopimeloyl-D-Alanyl-D-Alanine 4-Beta-N-Acetylglucosaminlytransferase, EC 2.4.1.227
   Undecaprenyl-diphospho-N-acetylmuramoyl-L-alanyl-D-glutamyl-meso-2-6-diaminopimeloyl-D-alanyl-D-alanine + UDP-N-acetylglucosamine <-> Undecaprenyl-diphospho-N-acetylmuramoyl--N-acetylglucosamine-L-ala-D-glu-meso-2-6-diaminopimeloyl-D-ala-D-ala + UDP  (cytosol)
   Genes: gva:HMPREF0424_1101 or lxy:O159_16300

3. Udp-N-Acetylmuramoyl-L-Alanyl-D-Glutamyl-L-Lysine:Alanyl-D-Alanine Ligase (Adp-Forming), EC 6.3.2.10
   UDP-N-acetylmuramoyl-L-alanyl-D-glutamyl-L-lysine + ATP + Ala-Ala <-> UDP-N-acetylmuramoyl-L-alanyl-D-glutamyl-L-lysyl-D-alanyl-D-alanine + ADP + Phosphate + H+  (cytosol)
   Genes: slac:SKTS_14590 or gva:HMPREF0424_1105

4. Undecaprenyl-diphosphate phosphohydrolase, EC 3.6.1.27
   Bactoprenyl diphosphate + H2O -> Phosphate + 2 H+ + Undecaprenylphosphate  (cytosol)
   Genes: sif:Sinf_1524

5. Udpmurac(Oyl-L-Ala-D-Gamma-Glu-L-Lys-D-Ala-D-Ala):Undecaprenyl-Phosphate Phospho-N-Acetylmuramoyl-Pentapeptide-Transferase, EC 2.7.8.13
   UDPMurAc(oyl-L-Ala-D-gamma-Glu-L-Lys-D-Ala-D-Ala) + Undecaprenylphosphate <-> MurAc(oyl-L-Ala-D-gamma-Glu-L-Lys-D-Ala-D-Ala)-diphospho- undecaprenol + UMP  (cytosol)
   Genes: gva:HMPREF0424_1104

6. Udp-N-Acetylmuramoyl-L-Alanyl-Gamma-D-Glutamyl-Meso-2,6-Diaminopimeloyl-D-Alanyl-D-Alanine:Undecaprenyl-Phosphate Phospho-N-Acetylmuramoyl-Pentapeptide-Transferase, EC 2.7.8.13
   UDP-N-acetylmuramoyl-L-alanyl-D-glutamyl-6-carboxy-L-lysyl-D-alanyl- D-alanine + Undecaprenylphosphate <-> Undecaprenyl-diphospho-N-acetylmuramoyl-L-alanyl-D-glutamyl-meso-2-6-diaminopimeloyl-D-alanyl-D-alanine + UMP  (cytosol)
   Genes: gva:HMPREF0424_1104

7. Udp-N-Acetyl-D-Glucosamine:N-Acetyl-Alpha-D-Muramyl(Oyl-L-Ala-Gamma-D-Glu-L-Lys-D-Ala-D-Ala)-Diphosphoundecaprenol 4-Beta-N-Acetylglucosaminlytransferase, EC 2.4.1.227
   UDP-N-acetylglucosamine + MurAc(oyl-L-Ala-D-gamma-Glu-L-Lys-D-Ala-D-Ala)-diphospho- undecaprenol <-> Undecaprenyl-diphospho-N-acetylmuramoyl-(N-acetylglucosamine)-L-alanyl-gamma-D-glutamyl-L-lysyl-D-alanyl-D-alanine + UDP  (cytosol)
   Genes: gva:HMPREF0424_1101 or lxy:O159_16300

8. L-alanyl-tRNA:undecaprenyl-diphospho-N-acetylmuramoyl-(N-acetylglucosamine)-L-alanyl-gamma-D-glutamyl-L-lysyl-D-alanyl-D-alanine N6-alanyltransferase, EC 2.3.2.10
   Undecaprenyl-diphospho-N-acetylmuramoyl-(N-acetylglucosamine)-L-alanyl-gamma-D-glutamyl-L-lysyl-D-alanyl-D-alanine + L-Alanyl-tRNA <-> Undecaprenyl-diphospho-N-acetylmuramoyl-(N-acetylglucosamine)-L-alanyl-gamma-D-glutamyl-L-lysyl-(L-alanyl)-D-alanyl-D-alanine + H+ + tRNA(Ala)  (cytosol)
   Genes: gvh:HMPREF9231_1109

Genes: mbur:EQU24_06195, cpy:Cphy_1337, rhb:NY08_3699, gva:HMPREF0424_0032, gpb:HDN1F_18300, gva:HMPREF0424_1104, slac:SKTS_14590, gva:HMPREF0424_1105, gva:HMPREF0424_1101, lxy:O159_16300, gvh:HMPREF9231_1109, sif:Sinf_1524

Subsystem: Peptidoglycan biosynthesis